Naphthalene degradation in Segniliparus rotundus DSM 44985
Subsystem of KBase model GCF_000092825.1, a genome-scale metabolic model of Segniliparus rotundus DSM 44985. It holds 3 reactions and 1 gene.
The model file names no subsystems; reactions are grouped by the subsystem or pathway that their identifiers have in BiGG, VMH, KEGG or MetaCyc, so a group may be only a fragment of its pathway.

1. salicylate,NADH:oxygen oxidoreductase (1-hydroxylating,decarboxylating) (rxn04724_c0), EC 1.14.13.1
   NADH + O2 + 2 H+ + 3-Methylsalicylate → H2O + NAD + CO2 + 3-Methylcatechol  (cytosol)
   Genes: SROT_RS00970

2. salicylate,NADH:oxygen oxidoreductase (1-hydroxylating,decarboxylating) (rxn04748_c0), EC 1.14.13.1
   NADH + O2 + 2 H+ + m-Cresotic acid → H2O + NAD + CO2 + 4-Methylcatechol  (cytosol)
   Genes: SROT_RS00970

3. salicylate,NADH:oxygen oxidoreductase (1-hydroxylating,decarboxylating) (rxn04745_c0), EC 1.14.13.1
   NADH + O2 + 2 H+ + 4-Hydroxymethylsalicylate → H2O + NAD + CO2 + 4-Hydroxymethylcatechol  (cytosol)
   Genes: SROT_RS00970